Galactose metabolism in Limosilactobacillus reuteri
Subsystem of Lreu_py_te (Lactobacillus_reuteri_MM41A_GEM), a genome-scale metabolic model of Limosilactobacillus reuteri. It holds 3 reactions and 3 genes.
The model file names no subsystems; reactions are grouped by the subsystem or pathway that their identifiers have in BiGG, VMH, KEGG or MetaCyc, so a group may be only a fragment of its pathway.

1. galactose 1 phosphate uridylyltransferase, EC 2.7.7.10, 2.7.7.64
   alpha-D-Galactose 1-phosphate + H+ + UTP <-> Diphosphate + UDPgalactose  (cytosol)
   Genes: MBLCLPDI_01932

2. UTP glucose 1 phosphate uridylyltransferase
   D-Glucose 1-phosphate + H+ + UTP <-> Diphosphate + UDPglucose  (cytosol)
   Genes: MBLCLPDI_00403

3. Raffinose galactohydrolase, EC 3.2.1, 3.2.1.22
   H2O + Raffinose -> D-Galactose + Sucrose  (cytosol)
   Genes: MBLCLPDI_00997

Genes: MBLCLPDI_01932, MBLCLPDI_00403, MBLCLPDI_00997